Squalene and cholesterol synthesis in Escherichia coli H591
Subsystem of AGORA2 Escherichia coli H591, a genome-scale metabolic model of Escherichia coli H591, version 2.01. It holds 4 reactions and 7 genes.

reaction | equation | compartment | EC | gene rule | PMID
Diphosphomevalonate Decarboxylase, Cytosol | (R)-5-Diphosphomevalonate + ATP → ADP + CO2 + Isopentenyl diphosphate + phosphate | cytosol | - | WP_000137657.1 | -
Isopentenyl-Diphosphate D-Isomerase | Isopentenyl diphosphate ⇌ Dimethylallyl diphosphate | cytosol | 5.3.3.2 | WP_001192804.1 or ECPG_RS08955 | -
(2E,6E)-farnesyl-diphosphate diphosphate-lyase(alpha-farnesene-forming) | Farnesyl diphosphate ⇌ alpha-Farnesene + Diphosphate | cytosol | - | WP_000918470.1 or ECPG_RS11760 | -
Mevalonate Kinase (ATP) Cytosol | ATP + (R)-mevalonate → (R)-5-phosphonatomevalonate(3-) + ADP + H+ | cytosol | - | WP_001219320.1 or ECPG_RS11380 | -

Genes: WP_000137657.1, WP_000918470.1, ECPG_RS11760, WP_001192804.1, ECPG_RS08955, WP_001219320.1, ECPG_RS11380